Cardiolipin Biosynthesis CL(16:0/22:6(4Z,7Z,10Z,13Z,16Z,19Z)/18:1(11Z)/18:1(9Z)) (SMP0077658, PW078674)

Organism: Bos taurus
Category: Metabolic

Description:
Cardiolipin (CL) is an important component of the inner mitochondrial membrane where it constitutes about 20% of the total lipid composition. It is essential for the optimal function of numerous enzymes that are involved in mitochondrial energy metabolism. (Wikipedia) Cardiolipin biosynthesis occurs mainly in the mitochondria, but there also exists an alternative synthesis route for CDP-diacylglycerol that takes place in the endoplasmic reticulum. This second route may supplement this pathway. All membrane-localized enzymes are coloured dark green in the image. First, dihydroxyacetone phosphate (or glycerone phosphate) from glycolysis is used by the cytosolic enzyme glycerol-3-phosphate dehydrogenase [NAD(+)] to synthesize sn-glycerol 3-phosphate. Second, the mitochondrial outer membrane enzyme glycerol-3-phosphate acyltransferase esterifies an acyl-group to the sn-1 position of sn-glycerol 3-phosphate to form 1-acyl-sn-glycerol 3-phosphate (lysophosphatidic acid or LPA). Third, the enzyme 1-acyl-sn-glycerol-3-phosphate acyltransferase converts LPA into phosphatidic acid (PA or 1,2-diacyl-sn-glycerol 3-phosphate) by esterifying an acyl-group to the sn-2 position of the glycerol backbone. PA is then transferred to the inner mitochondrial membrane to continue cardiolipin synthesis. Fourth, magnesium-dependent phosphatidate cytidylyltransferase catalyzes the conversion of PA into CDP-diacylglycerol. Fifth, CDP-diacylglycerol--glycerol-3-phosphate 3-phosphatidyltransferase synthesizes phosphatidylglycerophosphate (PGP). Sixth, phosphatidylglycerophosphatase and protein-tyrosine phosphatase dephosphorylates PGP to form phosphatidylglycerol (PG). Last, cardiolipin synthase catalyzes the synthesis of cardiolipin by transferring a phosphatidyl group from a second CDP-diacylglycerol to PG. It requires a divalent metal cation cofactor.

Reactions:
1. NADH + Dihydroxyacetone phosphate + Hydrogen Ion => NAD + Glycerol 3-phosphate; enzyme: Glycerol-3-phosphate dehydrogenase [NAD(+)], cytoplasmic (GPD1)
2. Palmityl-CoA + Glycerol 3-phosphate => Coenzyme A + LPA(16:0/0:0); enzyme: Dihydroxyacetone phosphate acyltransferase (GNPAT)
3. Docosahexaenoyl-CoA + LPA(16:0/0:0) => Coenzyme A + PA(16:0/22:6(4Z,7Z,10Z,13Z,16Z,19Z)); enzyme: 1-acyl-sn-glycerol-3-phosphate acyltransferase delta (AGPAT4)
4. Transport: PA(16:0/22:6(4Z,7Z,10Z,13Z,16Z,19Z)) [Mitochondrial Outer Membrane] => PA(16:0/22:6(4Z,7Z,10Z,13Z,16Z,19Z)) [Mitochondrial Inner Membrane]
5. Cytidine triphosphate + PA(16:0/22:6(4Z,7Z,10Z,13Z,16Z,19Z)) => CDP-DG(16:0/22:6(4Z,7Z,10Z,13Z,16Z,19Z)) + Pyrophosphate; enzyme: Phosphatidate cytidylyltransferase 2 (CDS2); EC 2.7.7.41
6. CDP-DG(16:0/22:6(4Z,7Z,10Z,13Z,16Z,19Z)) + Glycerol 3-phosphate => Cytidine monophosphate + PGP(16:0/22:6(4Z,7Z,10Z,13Z,16Z,19Z)); enzyme: CDP-diacylglycerol--glycerol-3-phosphate 3-phosphatidyltransferase, mitochondrial (PGS1); EC 2.7.8.5
7. Water + PGP(16:0/22:6(4Z,7Z,10Z,13Z,16Z,19Z)) => PG(16:0/22:6(4Z,7Z,10Z,13Z,16Z,19Z)) + Phosphate; enzyme: Protein tyrosine phosphatase, mitochondrial 1 (PTPMT1)
8. CDP-DG(18:1(11Z)/18:1(9Z)) + PG(16:0/22:6(4Z,7Z,10Z,13Z,16Z,19Z)) => Cytidine monophosphate + CL(16:0/22:6(4Z,7Z,10Z,13Z,16Z,19Z)/18:1(11Z)/18:1(9Z)); enzyme: CRLS1 protein (CRLS1)

Linked pathways:
Glycolysis via Dihydroxyacetone phosphate

Proteins:
Glycerol-3-phosphate dehydrogenase [NAD(+)], cytoplasmic (GPD1, Q5EA88); Phosphatidate cytidylyltransferase 2 (CDS2, A0JNC1); Dihydroxyacetone phosphate acyltransferase (GNPAT, A4IF87); CDP-diacylglycerol--glycerol-3-phosphate 3-phosphatidyltransferase, mitochondrial (PGS1, Q2KJ28); CRLS1 protein (CRLS1, A5PJS7); Protein tyrosine phosphatase, mitochondrial 1 (PTPMT1, Q2NKZ7); 1-acyl-sn-glycerol-3-phosphate acyltransferase delta (AGPAT4, Q5E9R2)

Metabolites:
CDP-DG(16:0/22:6(4Z,7Z,10Z,13Z,16Z,19Z)); CDP-DG(18:1(11Z)/18:1(9Z)); CL(16:0/22:6(4Z,7Z,10Z,13Z,16Z,19Z)/18:1(11Z)/18:1(9Z)); Coenzyme A; Cytidine monophosphate; Cytidine triphosphate; Dihydroxyacetone phosphate; Docosahexaenoyl-CoA; Glycerol 3-phosphate; Hydrogen Ion; LPA(16:0/0:0); NAD; NADH; PA(16:0/22:6(4Z,7Z,10Z,13Z,16Z,19Z)); PG(16:0/22:6(4Z,7Z,10Z,13Z,16Z,19Z)); PGP(16:0/22:6(4Z,7Z,10Z,13Z,16Z,19Z)); Palmityl-CoA; Phosphate; Pyrophosphate; Water